One subsystem of AGORA2 Escherichia coli P0304777 3, a genome-scale metabolic model of Escherichia coli P0304777 3, version 2.01: 20 reactions and 11 genes.

reaction | equation | compartment | EC | gene rule | PMID
adenosylcobinamide-phosphate synthase | adenosyl-cobyric acid + 1-Aminopropan-2-ol + ATP => Adenosyl cobinamide + ADP + proton + hydrogenphosphate | cytosol | 6.3.1.10 | 1116165.3.1437.peg | -
Adenosyl cobinamide kinase | Adenosyl cobinamide + ATP => Adenosyl cobinamide phosphate + ADP + proton | cytosol | 2.7.1.156 | ECP03047773_RS12430 | -
Adenosyl cobinamide phosphate guanyltransferase | Adenosyl cobinamide phosphate + GTP + proton => Adenosine-GDP-cobinamide + Diphosphate | cytosol | 2.7.1.156 | 1116165.3.2440_35.peg | -
Adenosylcobalamin 5-phosphate synthase | Adenosine-GDP-cobinamide + N1-(alpha-D-ribosyl)-5,6-dimethylbenzimidazole => Adenosylcobalamin + GMP + proton | cytosol | 3.1.3.73 | 1116165.3.2439_37.peg | -
cob(I)alamin adenosyltransferase | ATP + Cob(I)alamin + proton <=> Adenosylcobalamin + triphosphate(5-) | cytosol | 2.5.1.17 | - | -
Cobinamide adenyltransferase | ATP + Cobinamide + proton <=> Adenosyl cobinamide + triphosphate(5-) | cytosol | 2.5.1.17 | ECP03047773_RS15910 | -
Adenosyl cobinamide kinase (GTP) | Adenosyl cobinamide + GTP => Adenosyl cobinamide phosphate + GDP + proton | cytosol | 2.7.1.156 | ECP03047773_RS12430 | -
adenosylcobinamide-phosphate synthase | adenosyl-cobyric acid + D-1-Aminopropan-2-ol O-phosphate + ATP => Adenosyl cobinamide phosphate + ADP + proton + hydrogenphosphate | cytosol | 6.3.1.10 | 1116165.3.1437.peg | -
precorrin-4 C11-methyltransferase | S-Adenosyl-L-methionine + cobalt-precorrin 4 => S-Adenosyl-L-homocysteine + cobalt-precorrin 5 + proton | cytosol | 2.1.1.133 | - | -
S adenosyl L methionine precorrin 1 C methyltransferase | S-Adenosyl-L-methionine + Precorrin 1 <=> S-Adenosyl-L-homocysteine + dihydrosirohydrochlorin | cytosol | - | ECP03047773_RS05560 | -
S adenosyl L methionine uroporphyrinogen III C methyltransferase | S-Adenosyl-L-methionine + Uroporphyrinogen III <=> S-Adenosyl-L-homocysteine + proton + Precorrin 1 | cytosol | - | ECP03047773_RS05560 | -
sirohydrochlorin dehydrogenase (NAD) | dihydrosirohydrochlorin + Nicotinamide adenine dinucleotide => proton + Nicotinamide adenine dinucleotide - reduced + sirohydrochlorin | cytosol | 1.3.1.76, 2.1.1.107 | 1116165.3.3911_1.peg or 1116165.3.3911_1.peg | -
sirohydrochlorin ferrochelatase | Fe2+ + sirohydrochlorin => 3 proton + Siroheme | cytosol | 2.1.1.107, 1.3.1.76, 4.99.1.4 | ECP03047773_RS05560 | -
precorrin-5 C1-methyltransferase | S-Adenosyl-L-methionine + cobalt-precorrin 5 + Water => Acetaldehyde + S-Adenosyl-L-homocysteine + cobalt-precorrin 6 + proton | cytosol | 2.1.1.- | - | -
Oxygen Independent coproporphyrinogen-III oxidase | 2 S-Adenosyl-L-methionine + Coproporphyrinogen III => 2 Carbon dioxide + 2 5-Deoxyadenosine + 2 L-methionine + Protoporphyrinogen IX | cytosol | 1.3.99.22 | ECP03047773_RS02865 | -
protoporphyrinogen oxidase (anaerobic) | 3 Fumarate + Protoporphyrinogen IX => Protoporphyrin + 3 Succinate | cytosol | 1.3.3.4 | ECP03047773_RS02925 | -
cob(II)yrinic acid a,c-diamide reductase | 2 Cob(II)yrinate a,c diamide + Nicotinamide adenine dinucleotide - reduced => 2 Cob(I)yrinate a,c diamide + proton + Nicotinamide adenine dinucleotide | cytosol | 1.16.8.1 | - | -
cob(I)yrinic acid a,c-diamide adenosyltransferase | ATP + Cob(I)yrinate a,c diamide + proton => Adenosyl cobyrinate diamide + triphosphate(5-) | cytosol | 2.5.1.17 | 1116165.3.1696_29.peg | -
L threonine kinase | ATP + L-threonine => ADP + proton + L-Threonine O-3-phosphate | cytosol | 2.7.1.177 | - | -
alpha-ribazole 5-phosphate phosphatase | N1-(5-Phospho-alpha-D-ribosyl)-5,6-dimethylbenzimidazole + Water => hydrogenphosphate + N1-(alpha-D-ribosyl)-5,6-dimethylbenzimidazole | cytosol | 3.1.3.- | ECP03047773_RS19355 | -

Subsystem: Vitamin B12 metabolism